One subsystem of 529507.6 (emmamglass/ProbioticsAndWomensHealth), a genome-scale metabolic model of Proteus mirabilis HI4320: 32 reactions and 42 genes.
The model file names no subsystems; reactions are grouped by the subsystem or pathway that their identifiers have in BiGG, VMH, KEGG or MetaCyc, so a group may be only a fragment of its pathway.
The model names genes by KEGG entries, such as pmr:PMI2022. These are probably homologs, not this organism's own genes.

1. rxn03394, EC 1.14.13.-
   2-Octaprenylphenol + NADPH + O2 + H+ → 2-Octaprenyl-6-hydroxyphenol + H2O + NADP  (cytosol)
   Genes: pmr:PMI2022 or cvc:BKX93_06350

2. S-Adenosyl-L-Methionine:3-(All-Trans-Octaprenyl)Benzene-1,2-Diol 2-O-Methyltransferase, EC 2.1.1.222
   2-Octaprenyl-6-hydroxyphenol + S-Adenosyl-L-methionine ⇌ 2-Octaprenyl-6-methoxyphenol + S-Adenosyl-homocysteine + H+  (cytosol)
   Genes: abao:BEQ56_10890 or rcm:A1E_01640 or sphm:G432_17560 or saci:Sinac_6608 or dcb:C3Y92_02470 or pmr:PMI1733 or loki:Lokiarch_14710

3. R05614, EC 2.1.1.64
   S-Adenosyl-L-methionine + 2-Octaprenyl-3-methyl-5-hydroxy-6-methoxy-1,4-benzoquinone ⇌ S-Adenosyl-homocysteine + Ubiquinone-8 + 3 H+  (cytosol)
   Genes: abao:BEQ56_10890 or rcm:A1E_01640 or sphm:G432_17560 or saci:Sinac_6608 or dcb:C3Y92_02470 or pmr:PMI1733 or loki:Lokiarch_14710

4. S-Adenosyl-L-Methionine:3-Polyprenylcatechol 1-O-Methyltransferase;, EC 2.1.1.-, 2.1.1.222
   3-Polyprenylcatechol + S-Adenosyl-L-methionine ⇌ 2-Polyprenyl-6-methoxyphenol + S-Adenosyl-homocysteine + H+  (cytosol)
   Genes: abao:BEQ56_10890 or rcm:A1E_01640 or sphm:G432_17560 or saci:Sinac_6608 or dcb:C3Y92_02470 or pmr:PMI1733 or loki:Lokiarch_14710

5. R08781, EC 2.1.1.114, 2.1.1.64
   2-Polyprenyl-3-methyl-5-hydroxy-6-methoxy-1,4-benzoquinone + S-Adenosyl-L-methionine ⇌ Q + S-Adenosyl-homocysteine  (cytosol)
   Genes: abao:BEQ56_10890 or rcm:A1E_01640 or sphm:G432_17560 or saci:Sinac_6608 or dcb:C3Y92_02470 or pmr:PMI1733 or loki:Lokiarch_14710

6. R08774, EC 2.1.1.201
   S-Adenosyl-L-methionine + 2-Polyprenyl-6-methoxy-1,4-benzoquinone ⇌ 2-Polyprenyl-3-methyl-6-methoxy-1,4-benzoquinone + S-Adenosyl-homocysteine + H+  (cytosol)
   Genes: asip:AQUSIP_07490 or pmr:PMI3536

7. S-Adenosyl-L-Methione:Demethylmenaquinone Methyltransferase, EC 2.1.1.163
   S-Adenosyl-L-methionine + 2dmmq7 ⇌ S-Adenosyl-homocysteine + H+ + mql7  (cytosol)
   Genes: asip:AQUSIP_07490 or pmr:PMI3536

8. S-adenosyl-L-methione:demethylmenaquinol methyltransferase, EC 2.1.1.163
   Demethylmenaquinol + S-Adenosyl-L-methionine ⇌ S-Adenosyl-homocysteine + H+ + Menaquinol  (cytosol)
   Genes: asip:AQUSIP_07490 or pmr:PMI3536

9. Nadh:Menaquinone Oxidoreductase, EC 1.6.5.2
   NADH + H+ + mql7 ⇌ NAD + Menaquinol  (cytosol)
   Genes: dgi:Desgi_2643 or dat:HRM2_16600 or esj:SJ05684_b55300 or est:DN752_04175 or rsh:Rsph17029_3750 or pmr:PMI0976

10. R08775, EC 1.14.13.-
   2-Polyprenyl-3-methyl-6-methoxy-1,4-benzoquinone + NADPH + O2 ⇌ 2-Polyprenyl-3-methyl-5-hydroxy-6-methoxy-1,4-benzoquinone + H2O + NADP  (cytosol)
   Genes: haxi:HAALTHF_26530n or pmr:PMI0448

11. R08773, EC 1.14.13.-
   O2 + 2-Polyprenyl-6-methoxyphenol ⇌ 2-Polyprenyl-6-methoxy-1,4-benzoquinone + H2O  (cytosol)
   Genes: pmr:PMI2023

12. 2-polyprenylphenol,NADPH:oxygen oxidoreductase (6-hydroxylating)
   2-Polyprenylphenol + NADPH + O2 + H+ ⇌ H2O + NADP + 3-Polyprenylcatechol  (cytosol)
   Genes: pmr:PMI2022 or cvc:BKX93_06350

13. Tyrosine Transaminase, EC 2.6.1.1, 2.6.1.5, 2.6.1.57
   L-Tyrosine + 2-Oxoglutarate ⇌ L-Glutamate + p-hydroxyphenylpyruvate  (cytosol)
   Genes: pmr:PMI0764 or pmr:PMI2743 or cku:UL82_00420 or pmr:PMI0663 or pmr:PMI1463

14. 4-Hydroxybenzoyl-CoA hydrolase, EC 3.1.2.23
   4-Hydroxybenzoyl-CoA + H2O → 4-Hydroxybenzoate + CoA + H+  (cytosol)
   Genes: maq:Maqu_1703 or hja:BST95_18820

15. All-Trans-Octaprenyl-Diphosphate:4-Hydroxybenzoate 3-Octaprenyltransferase, EC 2.5.1.-, 2.5.1.39
   4-Hydroxybenzoate + Farnesylfarnesylgeraniol → 3-Octaprenyl-4-hydroxybenzoate + PPi + H+  (cytosol)
   Genes: pmr:PMI2752

16. Polyisopentenylpyrolinate:4-hydroxybenzoate nonaprenyltransferase, EC 2.5.1.-, 2.5.1.39
   Polyprenyl diphosphate + 4-Hydroxybenzoate ⇌ PPi + H+ + 4-Hydroxy-3-polyprenylbenzoate  (cytosol)
   Genes: pmr:PMI2752

17. 4-hydroxy-3-polyprenylbenzoate carboxy-lyase, EC 4.1.1.-
   CO2 + 2-Polyprenylphenol ⇌ 4-Hydroxy-3-polyprenylbenzoate + H+  (cytosol)
   Genes: pmr:PMI3546 or pmr:PMI1782

18. RXN-2562, EC 2.1.1.95
   delta-Tocopherol + S-Adenosyl-L-methionine → beta-Tocopherol + S-Adenosyl-homocysteine + H+  (cytosol)
   Genes: sphb:EP837_02656

19. S-adenosyl-L-methionine:gamma-tocopherol 5-O-methyltransferase, EC 2.1.1.95
   gamma-Tocopherol + S-Adenosyl-L-methionine → Vitamin E + S-Adenosyl-homocysteine + H+  (cytosol)
   Genes: sphb:EP837_02656

20. chorismate pyruvate-lyase (4-hydroxybenzoate-forming), EC 4.1.3.40
   Chorismate → Pyruvate + 4-Hydroxybenzoate  (cytosol)
   Genes: pmr:PMI2753

21. rxn03397_c, EC 2.1.1.201
   2-Octaprenyl-6-methoxy-1,4-benzoquinone + S-Adenosyl-L-methionine → 2-Octaprenyl-3-methyl-6-methoxy-1,4-benzoquinone + S-Adenosyl-homocysteine + H+  (cytosol)
   Genes: asip:AQUSIP_07490 or pmr:PMI3536

22. 2-Octaprenyl-3-Methyl-6-Methoxy-1,4-Benzoquinone ,Nadph2:Oxygen Oxidoreductase, EC 1.14.13.-
   2-Octaprenyl-3-methyl-6-methoxy-1,4-benzoquinone + NADPH + O2 + 3 H+ → 2-Octaprenyl-3-methyl-5-hydroxy-6-methoxy-1,4-benzoquinone + H2O + NADP  (cytosol)
   Genes: pmr:PMI0448

23. Menf, EC 5.4.4.2, 5.4.99.6
   Chorismate ⇌ Isochorismate  (cytosol)
   Genes: pmr:PMI1746

24. Sephchc Synthase, EC 2.2.1.9
   Isochorismate + 2-Oxoglutarate + H+ → CO2 + 2-Succinyl-5-enolpyruvyl-6-hydroxy-3-cyclohexene-1-carboxylate  (cytosol)
   Genes: pmr:PMI1745

25. 5-Enolpyruvoyl-6-Hydroxy-2-Succinylcyclohex-3-Ene-1-Carboxylate Pyruvate-Lyase [(1R,6R)-6-Hydroxy-2-Succinylcyclohexa-2,4-Diene-1-Carboxylate-Forming], EC 4.2.99.20
   2-Succinyl-5-enolpyruvyl-6-hydroxy-3-cyclohexene-1-carboxylate → Pyruvate + SHCHC  (cytosol)
   Genes: pmr:PMI1744 or chl:Chy400_0095

26. (1R,6R)-6-hydroxy-2-succinylcyclohexa-2,4-diene-1-carboxylate hydrolyase (2-succinylbenzoate-forming), EC 4.2.1.113
   SHCHC → Succinylbenzoate + H2O  (cytosol)
   Genes: pmr:PMI1742

27. O-Succinylbenzoate:CoA ligase (AMP-forming), EC 6.2.1.26
   Succinylbenzoate + ATP + CoA → Succinylbenzoyl-CoA + PPi + AMP + H+  (cytosol)
   Genes: pmr:PMI1741

28. Naphthoate Synthase, EC 4.1.3.36
   Succinylbenzoyl-CoA + H+ ⇌ H2O + 1,4-Dihydroxy-2-naphthoyl-CoA  (cytosol)
   Genes: pmr:PMI1743

29. 1,4-dihydroxy-2-naphthoyl-CoA hydrolase, EC 3.1.2.28
   1,4-Dihydroxy-2-naphthoyl-CoA + H2O → 1-4-Dihydroxy-2-naphthoate + CoA + H+  (cytosol)
   Genes: pmr:PMI1418

30. rxn04673, EC 2.5.1.-
   Phytyl diphosphate + 1-4-Dihydroxy-2-naphthoate → Demethylphylloquinone + CO2 + PPi + 2 H+  (cytosol)
   Genes: pmr:PMI3214

31. rxn04674, EC 2.1.1.163
   S-Adenosyl-L-methionine + Demethylphylloquinone → Vitamin K1 + S-Adenosyl-homocysteine + H+  (cytosol)
   Genes: asip:AQUSIP_07490 or pmr:PMI3536

32. R07501, EC 2.1.1.-, 2.1.1.295
   2-Methyl-6-phytylquinol + S-Adenosyl-L-methionine → 2,3-Dimethyl-5-phytylquinol + S-Adenosyl-homocysteine + H+  (cytosol)
   Genes: scar:DWB96_02690

Subsystem: Ubiquinone and other terpenoid-quinone biosynthesis